Path2Models BMID000000142353: Terpenoid backbone biosynthesis
Organism: Staphylococcus aureus (strain MRSA ST398 / isolate S0385)
15 reactions and 14 genes.
The model assigns no subsystems; reactions are grouped by the KEGG pathway of their KEGG reaction, so a group may be only a fragment of its pathway. Arrows are two-way because the pipeline did not curate directions.

1. acetyl-CoA:acetoacetyl-CoA C-acetyltransferase (thioester-hydrolysing, carboxymethyl-forming), EC 2.3.3.10, 4.1.3.5
   H(+) + CoA + (3S)-3-hydroxy-3-methylglutaryl-CoA(5-) <-> acetoacetyl-CoA(4-) + H2O + acetyl-CoA(4-)  (intracellular)
   Genes: SAPIG2596

2. Acetyl-CoA:acetyl-CoA C-acetyltransferase, EC 2.3.1.16, 2.3.1.9
   CoA + acetoacetyl-CoA(4-) <-> 2 acetyl-CoA(4-)  (intracellular)
   Genes: SAPIG0434 or SAPIG0650

3. ATP:4-(Cytidine 5'-diphospho)-2-C-methyl-D-erythritol 2-phosphotransferase, EC 2.7.1.148
   H(+) + 4-CDP-2-C-methyl-D-erythritol 2-phosphate + ADP <-> 4-CDP-2-C-methyl-D-erythritol(2-) + ATP  (intracellular)
   Genes: SAPIG0561

4. CTP: 2-C-Methyl-D-erythritol 4-phosphate cytidylyltransferase, EC 2.7.7.60
   H(+) + diphosphate(3-) + 4-CDP-2-C-methyl-D-erythritol(2-) <-> H(+) + 2-C-methyl-D-erythritol 4-phosphate(2-) + CTP(3-)  (intracellular)
   Genes: SAPIG0263 or SAPIG0268

5. (R)-Mevalonate:NAD+ oxidoreductase (CoA-acetylating), EC 1.1.1.88
   2 H(+) + 2 NADH(2-) + (3S)-3-hydroxy-3-methylglutaryl-CoA(5-) <-> CoA + (R)-mevalonate + 2 NAD(+)  (intracellular)
   Genes: SAPIG2595

6. ATP:(R)-mevalonate 5-phosphotransferase, EC 2.7.1.36
   H(+) + (R)-5-phosphonatomevalonate(3-) + ADP <-> ATP + (R)-mevalonate  (intracellular)
   Genes: SAPIG0664

7. (R)-Mevalonate:NADP+ oxidoreductase (CoA acylating), EC 1.1.1.34
   2 H(+) + (3S)-3-hydroxy-3-methylglutaryl-CoA(5-) + 2 NADPH <-> CoA + (R)-mevalonate + 2 NADP(+)  (intracellular)
   Genes: SAPIG2595

8. Isopentenyl-diphosphate delta3-delta2-isomerase, EC 5.3.3.2
   Dimethylallyl diphosphate <-> Isopentenyl diphosphate  (intracellular)
   Genes: SAPIG2398

9. ATP:(R)-5-diphosphomevalonate carboxy-lyase (adding ATP; isopentenyl-diphosphate-forming), EC 4.1.1.33
   H(+) + CO(2) + ADP + Isopentenyl diphosphate + phosphate <-> ATP + (R)-Mevalonate-5-diphosphate  (intracellular)
   Genes: SAPIG0665

10. ATP:(R)-5-phosphomevalonate phosphotransferase, EC 2.7.4.2
   (R)-Mevalonate-5-diphosphate + ADP <-> H(+) + ATP + (R)-5-phosphonatomevalonate(3-)  (intracellular)
   Genes: SAPIG0666

11. GPPSYN-RXN, EC 2.5.1.1, 2.5.1.10, 2.5.1.29
   Dimethylallyl diphosphate + Isopentenyl diphosphate <-> Geranyl diphosphate + diphosphate(3-)  (intracellular)
   Genes: SAPIG1587

12. Geranyl-diphosphate:isopentenyl-diphosphate geranyltrans-transferase, EC 2.5.1.1, 2.5.1.10, 2.5.1.29
   Geranyl diphosphate + Isopentenyl diphosphate <-> diphosphate(3-) + Farnesyl diphosphate  (intracellular)
   Genes: SAPIG1587

13. (2E,6E)-farnesyl-diphosphate:isopentenyl-diphosphate cistransferase (adding 8 isopentenyl units), EC 2.5.1.31
   Farnesyl diphosphate + 8 Isopentenyl diphosphate <-> 8 diphosphate(3-) + Undecaprenyl diphosphate  (intracellular)
   Genes: SAPIG1262

14. trans,trans-Farnesyl-diphosphate:isopentenyl-diphosphate farnesyltranstransferase, EC 2.5.1.29
   Farnesyl diphosphate + Isopentenyl diphosphate <-> diphosphate(3-) + Geranylgeranyl diphosphate  (intracellular)
   Genes: SAPIG1587

15. (2E,6E)-farnesyl-diphosphate:isopentenyl-diphosphate farnesyltranstransferase (adding 4 isopentenyl units), EC 2.5.1.30
   Farnesyl diphosphate + 4 Isopentenyl diphosphate <-> 4 diphosphate(3-) + all-trans-Heptaprenyl diphosphate  (intracellular)
   Genes: SAPIG1468

Genes: SAPIG0434, SAPIG0650, SAPIG2596, SAPIG0263, SAPIG0268, SAPIG0561, SAPIG0664, SAPIG2595, SAPIG2398, SAPIG0665, SAPIG0666, SAPIG1587, SAPIG1262, SAPIG1468